Path2Models BMID000000141572: Glycerolipid metabolism
Organism: Parvularcula bermudensis (strain ATCC BAA-594 / HTCC2503 / KCTC 12087)
6 reactions and 11 genes.
The model assigns no subsystems; reactions are grouped by the KEGG pathway of their KEGG reaction, so a group may be only a fragment of its pathway. Arrows are two-way because the pipeline did not curate directions.

reaction | equation | compartment | EC | gene rule | PMID
UDP-6-sulfo-6-deoxyglucose sulfohydrolase | H2O + UDP-alpha-D-6-sulfoquinovose ⇌ UDP-D-glucose(2-) + HSO(3)(-) | intracellular | 3.13.1.1 | PB2503_00455 or PB2503_06652 or MetaCyc_GI0G_1238_MONOMER or MetaCyc_GI0G_2730_MONOMER | -
acyl-CoA:1-acyl-sn-glycerol-3-phosphate 2-O-acyltransferase | a 1,2-diacylglycerol-3-phosphate + CoA ⇌ 1-acyl-sn-glycerol 3-phosphate + acyl-CoA | intracellular | 2.3.1.51 | MetaCyc_GI0G_467_MONOMER | -
acyl-CoA:sn-glycerol-3-phosphate 1-O-acyltransferase | CoA + 1-acyl-sn-glycerol 3-phosphate ⇌ acyl-CoA + sn-glycerol 3-phosphate(2-) | intracellular | 2.3.1.15 | PB2503_01317 or PB2503_02382 or MetaCyc_GI0G_385_MONOMER | -
ATP:glycerol 3-phosphotransferase | H(+) + sn-glycerol 3-phosphate(2-) + ADP ⇌ ATP + alditol | intracellular | 2.7.1.30 | PB2503_11834 or MetaCyc_GI0G_2272_MONOMER | -
sn-glycerol-3-phosphate phosphohydrolase | H2O + sn-glycerol 3-phosphate(2-) ⇌ alditol + phosphate | intracellular | 3.1.3.21 | PB2503_11834 | -
D-Glyceraldehyde:NAD+ oxidoreductase | H2O + D-glyceraldehyde + NAD(+) ⇌ 2 H(+) + NADH(2-) + D-glycerate | intracellular | 1.2.1.3 | MetaCyc_GI0G_2464_MONOMER | -